Inositol phosphate metabolism in Acinetobacter baumannii OIFC074
Subsystem of AGORA2 Acinetobacter baumannii OIFC074, a genome-scale metabolic model of Acinetobacter baumannii OIFC074, version 2.01. It holds 3 reactions and 1 gene.

1. Myo-Inositol 1-Phosphatase, EC 3.1.3.25
   H2O + 1D-myo-inositol 1-phosphate(2-) => myo-inositol + phosphate  (cytosol)
   Genes: ACIN5074_RS12455

2. Myo-Inositol 3-Phosphatase, EC 3.1.3.25
   H2O + 1D-myo-inositol 3-phosphate(2-) => myo-inositol + phosphate  (cytosol)
   Genes: ACIN5074_RS12455

3. Myo-Inositol 4-Phosphatase, EC 3.1.3.25
   H2O + 1D-myo-inositol 4-phosphate(2-) => myo-inositol + phosphate  (cytosol)
   Genes: ACIN5074_RS12455